Phenylalanine, tyrosine and tryptophan biosynthesis in Lacticaseibacillus rhamnosus GG
Subsystem of Lactobacillus rhamnosus GG (Tjmoutinho/Lactobacillus), a genome-scale metabolic model of Lacticaseibacillus rhamnosus GG. It holds 7 reactions and 9 genes.
The model file names no subsystems; reactions are grouped by the subsystem or pathway that their identifiers have in BiGG, VMH, KEGG or MetaCyc, so a group may be only a fragment of its pathway.

1. Shikimate:NADP+ 3-oxidoreductase, EC 1.1.1.25, 1.1.1.282
   NADP + Shikimate <=> NADPH + H+ + 3-Dehydroshikimate  (cytosol)
   Genes: 568703_._9_._peg_._538 or 568703_._9_._peg_._540

2. L-arogenate:2-oxoglutarate aminotransferase, EC 2.6.1.57, 2.6.1.78
   Oxaloacetate + Pretyrosine <=> L-Aspartate + Prephenate  (cytosol)
   Genes: 568703_._9_._peg_._2056 or 568703_._9_._peg_._779

3. N-(5-Phospho-D-ribosyl)anthranilate:pyrophosphate phosphoribosyl-transferase, EC 2.4.2.18
   Anthranilate + PRPP => PPi + H+ + N-5-phosphoribosyl-anthranilate  (cytosol)
   Genes: 568703_._9_._peg_._98

4. N-(5-Phospho-beta-D-ribosyl)anthranilate ketol-isomerase, EC 5.3.1.24
   N-5-phosphoribosyl-anthranilate <=> 1-(2-carboxyphenylamino)-1-deoxyribulose 5-phosphate  (cytosol)
   Genes: 568703_._9_._peg_._96

5. 1-(2-Carboxyphenylamino)-1-deoxy-D-ribulose-5-phosphate carboxy-lyase(cyclizing), EC 4.1.1.48
   H+ + 1-(2-carboxyphenylamino)-1-deoxyribulose 5-phosphate => H2O + CO2 + Indoleglycerol phosphate  (cytosol)
   Genes: 568703_._9_._peg_._97

6. (1S,2R)-1-C-(indol-3-yl)glycerol 3-phosphate D-glyceraldehyde-3-phosphate-lyase, EC 4.1.2.8, 4.2.1.20
   Indoleglycerol phosphate <=> Glyceraldehyde3-phosphate + indol  (cytosol)
   Genes: 568703_._9_._peg_._94 and 568703_._9_._peg_._95

7. L-serine hydro-lyase (adding indole; L-tryptophan-forming), EC 4.2.1.122, 4.2.1.20
   L-Serine + indol => H2O + L-Tryptophan  (cytosol)
   Genes: 568703_._9_._peg_._94 and 568703_._9_._peg_._95

Genes: 568703_._9_._peg_._94, 568703_._9_._peg_._95, 568703_._9_._peg_._538, 568703_._9_._peg_._540, 568703_._9_._peg_._2056, 568703_._9_._peg_._779, 568703_._9_._peg_._96, 568703_._9_._peg_._98, 568703_._9_._peg_._97